KBase model GCF_000835165.1: Porphyrin and chlorophyll metabolism
Organism: Corynebacterium marinum DSM 44953
21 reactions and 14 genes.
The model file names no subsystems; reactions are grouped by the subsystem or pathway that their identifiers have in BiGG, VMH, KEGG or MetaCyc, so a group may be only a fragment of its pathway.

1. Uroporphyrinogen I carboxy-lyase, EC 4.1.1.37
   4 H+ + UroporphyrinogenI <=> 4 CO2 + CoproporphyrinogenI  (cytosol)
   Genes: B840_RS01545

2. 5-aminolevulinate hydro-lyase (adding 5-aminolevulinate and cyclizing; porphobilinogen-forming), EC 4.2.1.24
   2 5-Aminolevulinate => 2 H2O + H+ + Porphobilinogen  (cytosol)
   Genes: B840_RS01520

3. porphobilinogen:(4-[2-carboxyethyl]-3-[carboxymethyl]pyrrol-2-yl)methyltransferase (hydrolysing), EC 2.5.1.61, 4.3.1.8
   H2O + 4 Porphobilinogen => 4 NH3 + Hydroxymethylbilane  (cytosol)
   Genes: B840_RS01505

4. Hydroxymethylbilane hydro-lyase(cyclizing), EC 4.2.1.75
   Hydroxymethylbilane <=> H2O + UroporphyrinogenIII  (cytosol)
   Genes: B840_RS01515

5. Uroporphyrinogen-III carboxy-lyase, EC 4.1.1.37
   4 H+ + UroporphyrinogenIII <=> 4 CO2 + CoproporphyrinogenIII  (cytosol)
   Genes: B840_RS01545

6. Coproporphyrinogen:oxygen oxidoreductase(decarboxylating), EC 1.3.3.3
   O2 + 2 H+ + CoproporphyrinogenIII <=> 2 H2O + 2 CO2 + ProtoporphyrinogenIX  (cytosol)
   Genes: B840_RS09040 and B840_RS02445

7. Protoporphyrinogen-IX:oxygen oxidoreductase, EC 1.3.3.4
   3 O2 + 2 ProtoporphyrinogenIX <=> 6 H2O + 2 Protoporphyrin  (cytosol)
   Genes: B840_RS01550 and B840_RS04085

8. protoheme ferro-lyase (protoporphyrin-forming), EC 4.99.1.1
   Protoporphyrin + Fe2+ <=> Heme + 2 H+  (cytosol)
   Genes: B840_RS06355

9. protoheme IX farnesyltransferase, EC 2.5.1.-
   H2O + Heme + Farnesyldiphosphate <=> PPi + H+ + hemeO  (cytosol)
   Genes: B840_RS06495

10. (S)-4-Amino-5-oxopentanoate 4,5-aminomutase, EC 5.4.3.8
   5-Aminolevulinate <=> L-Glutamate1-semialdehyde  (cytosol)
   Genes: B840_RS01560

11. L-glutamate-semialdehyde: NADP+ oxidoreductase(L-glutamyl-tRNA(Glu)-forming), EC 1.2.1.70
   NADPH + H+ + L-Glutamyl-tRNA-Glu <=> NADP + L-Glutamate1-semialdehyde + tRNA-Glu  (cytosol)
   Genes: B840_RS01500

12. L-Glutamate:tRNA(Glu) ligase (AMP-forming), EC 6.1.1.17, 6.1.1.24
   ATP + L-Glutamate + tRNA-Glu => PPi + AMP + H+ + L-Glutamyl-tRNA-Glu  (cytosol)
   Genes: B840_RS05365

13. Nicotinate-nucleotide:dimethylbenzimidazole phospho-D-ribosyltransferase, EC 2.4.2.21
   Nicotinate ribonucleotide + Dimethylbenzimidazole <=> H+ + Niacin + alpha-Ribazole 5'-phosphate  (cytosol)
   Genes: B840_RS08430

14. alpha-ribazole 5-phosphate phosphatase, EC 3.1.3.73
   H2O + alpha-Ribazole 5'-phosphate => Phosphate + alpha-Ribazole  (cytosol)

15. Adenosylcobalamin 5'-phosphate synthase, EC 2.7.8.26
   alpha-Ribazole + Adenosylcobinamide-GDP => H+ + GMP + Calomide  (cytosol)

16. ATP:cobinamide Cobeta-adenosyltransferase, EC 2.5.1.17
   ATP + H+ + Cobinamide => Triphosphate + Adenosyl cobinamide  (cytosol)

17. Adenosyl cobinamide kinase, EC 2.7.1.156
   ATP + Adenosyl cobinamide => ADP + H+ + Adenosyl cobinamide phosphate  (cytosol)

18. Adenosyl cobinamide phosphate guanyltransferase, EC 2.7.7.62
   GTP + Adenosyl cobinamide phosphate => PPi + H+ + Adenosylcobinamide-GDP  (cytosol)

19. Fe(II):oxygen oxidoreductase, EC 1.16.3.1
   2 H2O + 4 fe3 => O2 + 4 H+ + 4 Fe2+  (cytosol)

20. S-Adenosyl-L-methionine:uroporphyrin-III C-methyltransferase, EC 4.99.1.4
   Sirohydrochlorin + Fe2+ => 2 H+ + Siroheme  (cytosol)

21. S-Adenosyl-L-methionine:uroporphyrin-III C-methyltransferase, EC 1.3.1.76
   NAD + Precorrin 2 => NADH + 2 H+ + Sirohydrochlorin  (cytosol)